A KEGG organism pathway
Organism: Streptococcus pyogenes STAB901 (serotype M44) (Prokaryotes > Bacteria > Bacilli > Streptococcus)
Derived from the reference map by orthology, which does not show that the pathway is active here.

Reaction sequence 1 (genes listed for only part of it)
(1) D-Glucose 1-phosphate => dTDP-glucose. Reaction R02328. No gene is listed for this step.
(2) dTDP-glucose => dTDP-4-oxo-6-deoxy-D-glucose. dTDP-glucose <=> dTDP-4-oxo-6-deoxy-D-glucose + H2O (R06513, EC 4.2.1.46). Catalysed by dTDP-glucose 4,6-dehydratase: STAB901_03955.
(3) dTDP-4-oxo-6-deoxy-D-glucose <=> dTDP-4-dehydro-beta-L-rhamnose (R06514, EC 5.1.3.13). Catalysed by dTDP-4-dehydrorhamnose 3,5-epimerase: STAB901_03950.
(4) dTDP-4-dehydro-beta-L-rhamnose => dTDP-L-rhamnose. dTDP-L-rhamnose + NADP+ <=> dTDP-4-dehydro-beta-L-rhamnose + NADPH + H+ (R02777, EC 1.1.1.133). Catalysed by dTDP-4-dehydrorhamnose reductase: STAB901_03280.

Name of this pathway: Polyketide sugar unit biosynthesis - Streptococcus pyogenes STAB901 (serotype M44)
KEGG pathway spyo00523
Class: Metabolism > Metabolism of terpenoids and polyketides
